One subsystem of filtered-Reactions.tbl (DriesClose/Validation-PaRMMoSaHN), a genome-scale metabolic model of an organism or community that the file does not name: 4 reactions and 5 genes.

1. Butanoyl-CoA:oxygen 2-oxidoreductase, EC 1.3.8.1
   Crotonyl-CoA + FADH2 -> H+ + FAD + Butyryl-CoA  (cytosol)
   Genes: HFBJIN_01725 or HFBJIN_10560 or HFBJIN_14920 or HFBJIN_23090 or HFBJIN_26130

2. 2-Methylpropanoyl-CoA:oxygen 2,3-oxidoreductase, EC 1.3.8.1
   O2 + 2 Isobutyryl-CoA -> 2 H2O + 2 Methacrylyl-CoA  (cytosol)
   Genes: HFBJIN_01725 or HFBJIN_10560 or HFBJIN_14920 or HFBJIN_23090 or HFBJIN_26130

3. (S)-2-methylbutanoyl-CoA:oxygen 2,3-oxidoreductase, EC 1.3.8.1
   O2 + 2 2-Methylbutyryl-CoA -> 2 H2O + 2 Tiglyl-CoA  (cytosol)
   Genes: HFBJIN_01725 or HFBJIN_10560 or HFBJIN_14920 or HFBJIN_23090 or HFBJIN_26130

4. Hexanoyl-CoA:(acceptor) 2,3-oxidoreductase, EC 1.3.8.1
   H+ + FAD + Hexanoyl-CoA <-> FADH2 + (2E)-Hexenoyl-CoA  (cytosol)
   Genes: HFBJIN_01725 or HFBJIN_10560 or HFBJIN_14920 or HFBJIN_23090 or HFBJIN_26130

Subsystem: beta-alanine biosynthesis II